Phenylalanine metabolism in an organism or community that the file does not name
Subsystem of iMF217_v2 (mfondi/CDKL5_recombinant_production), a genome-scale metabolic model of an organism or community that the file does not name. It holds 7 reactions and 10 genes.
The model file names no subsystems; reactions are grouped by the subsystem or pathway that their identifiers have in BiGG, VMH, KEGG or MetaCyc, so a group may be only a fragment of its pathway.

1. (S)-3-hydroxyacyl-CoA:NAD+ oxidoreductase (rxn04750), EC 1.1.1.157, 1.1.1.35
   NAD + (3S)-3-Hydroxyadipyl-CoA <-> NADH + H+ + 3-Oxoadipyl-CoA  (cytosol)
   Genes: PSHA_RS00055 and PSHA_RS04715 and PSHA_RS01980 and PSHA_RS07180
   Note: KEGG_RID:R06941
PROTEIN_CLASS:1.1.1.35

2. L-Phenylalanine:2-oxoglutarate aminotransferase (rxn00493), EC 2.6.1.1, 2.6.1.5, 2.6.1.57
   2-Oxoglutarate + L-Phenylalanine <-> L-Glutamate + Phenylpyruvate  (cytosol)
   Genes: PSHA_RS17200
   Note: KEGG_RID:R00694
PROTEIN_CLASS:2.6.1.1 or 2.6.1.9

3. Phenylpyruvate:oxygen oxidoreductase (hydroxylating,decarboxylating) (rxn00999), EC 1.13.11.27
   O2 + Phenylpyruvate -> CO2 + 2-Hydroxyphenylacetate  (cytosol)
   Genes: PSHA_RS10700
   Note: KEGG_RID:R01372
PROTEIN_CLASS:1.13.11.27

4. L-Phenylalanine,tetrahydrobiopterin:oxygen oxidoreductase (rxn01315), EC 1.14.16.1
   O2 + L-Phenylalanine + Tetrahydrobiopterin -> H2O + L-Tyrosine + Dihydrobiopterin  (cytosol)
   Genes: PSHA_RS10095
   Note: KEGG_RID:R01795
PROTEIN_CLASS:1.14.16.1

5. acetaldehyde:NAD+ oxidoreductase (CoA-acetylating) (rxn00171), EC 1.2.1.10
   NAD + CoA + Acetaldehyde <-> NADH + Acetyl-CoA + H+  (cytosol)
   Genes: PSHA_RS02820
   Note: KEGG_RID:R00228
PROTEIN_CLASS:1.2.1.10

6. 4-hydroxy-2-oxopentanoate pyruvate-lyase (rxn00540), EC 4.1.3.39
   Pyruvate + Acetaldehyde <-> 4-Hydroxy-2-oxovalerate  (cytosol)
   Genes: PSHA_RS10575
   Note: KEGG_RID:R00750
PROTEIN_CLASS:4.1.3.39

7. 2-oxopent-4-enoate hydratase (rxn01893), EC 4.2.1.80
   H2O + Oxopent-4-enoate -> 4-Hydroxy-2-oxovalerate  (cytosol)
   Genes: PSHA_RS10565
   Note: KEGG_RID:R02601
PROTEIN_CLASS:4.2.1.80

Genes: PSHA_RS10700, PSHA_RS00055, PSHA_RS04715, PSHA_RS01980, PSHA_RS07180, PSHA_RS17200, PSHA_RS10095, PSHA_RS02820, PSHA_RS10575, PSHA_RS10565